# Biosynthesis of amino acids - Ochrobactrum quorumnocens
KEGG pathway och01230
Organism: Ochrobactrum quorumnocens (Prokaryotes > Bacteria > Alphaproteobacteria > Ochrobactrum)
Derived from the reference map by orthology, which does not show that the pathway is active here.
Class: Pathway map

This map presents a modular architecture of the biosynthesis pathways of twenty amino acids, which may be viewed as consisting of the core part and its extensions. The core part is the KEGG module for conversion of three-carbon compounds from glyceraldehyde-3P to pyruvate, together with the pathways around serine and glycine. This KEGG module is the most conserved one in the KEGG MODULE database and is found in almost all the completely sequenced genomes. The extensions are the pathways containing the reaction modules RM001, RM033, RM032, and RM002 for biosynthesis of branched-chain amino acids (left) and basic amino acids (bottom), and the pathways for biosynthesis of histidine and aromatic amino acids (top right). It is interesting to note that the so-called essential amino acids that cannot be synthesized in human and other organisms generally appear in these extensions. Furthermore, the bottom extension of basic amino acids appears to be most divergent containing multiple pathways for lysine biosynthesis and multiple gene sets for arginine biosynthesis.

Valine/isoleucine biosynthesis, pyruvate => valine / 2-oxobutanoate => isoleucine (module M00019, complete in this genome)
(1) Pyruvate => (S)-2-Acetolactate. (S)-2-Acetolactate + CO2 <=> 2 Pyruvate (R00226, EC 2.2.1.6). Catalysed by acetolactate synthase I/II/III large subunit: ilvB (CES85_1526), CES85_1903, CES85_4337, CES85_5364; acetolactate synthase I/III small subunit: ilvN (CES85_1525).
(2) (S)-2-Acetolactate <=> 3-Hydroxy-3-methyl-2-oxobutanoic acid (R05071, EC 1.1.1.86). Catalysed by ketol-acid reductoisomerase: CES85_1515, CES85_3667.
(3) 3-Hydroxy-3-methyl-2-oxobutanoic acid => (R)-2,3-Dihydroxy-3-methylbutanoate. (R)-2,3-Dihydroxy-3-methylbutanoate + NADP+ <=> 3-Hydroxy-3-methyl-2-oxobutanoic acid + NADPH + H+ (R04440, EC 1.1.1.86). Catalysed by ketol-acid reductoisomerase: CES85_1515, CES85_3667.
Alternative to steps 2-3: (S)-2-Acetolactate => (R)-2,3-Dihydroxy-3-methylbutanoate. (R)-2,3-Dihydroxy-3-methylbutanoate + NADP+ <=> (S)-2-Acetolactate + NADPH + H+ (R04439, EC 1.1.1.86). Catalysed by ketol-acid reductoisomerase: CES85_1515, CES85_3667.
(4) (R)-2,3-Dihydroxy-3-methylbutanoate => 3-Methyl-2-oxobutanoic acid. (R)-2,3-Dihydroxy-3-methylbutanoate <=> 3-Methyl-2-oxobutanoic acid + H2O (R04441, EC 4.2.1.9). Catalysed by dihydroxy-acid dehydratase: ilvD (CES85_0111).
(5) 3-Methyl-2-oxobutanoic acid <=> L-Valine. L-Valine + 2-Oxoglutarate <=> 3-Methyl-2-oxobutanoic acid + L-Glutamate (R01214, EC 2.6.1.42). Catalysed by branched-chain amino acid aminotransferase: ilvE (CES85_1747), CES85_4134.
(6) New starting compound: 2-Oxobutanoate => (S)-2-Aceto-2-hydroxybutanoate. Pyruvate + 2-Oxobutanoate <=> (S)-2-Aceto-2-hydroxybutanoate + CO2 (R08648, EC 2.2.1.6). Catalysed by acetolactate synthase I/II/III large subunit: ilvB, CES85_1903, CES85_4337, CES85_5364; acetolactate synthase I/III small subunit: ilvN.
(7) (S)-2-Aceto-2-hydroxybutanoate <=> (R)-3-Hydroxy-3-methyl-2-oxopentanoate (R05069, EC 1.1.1.86). Catalysed by ketol-acid reductoisomerase: CES85_1515, CES85_3667.
(8) (R)-3-Hydroxy-3-methyl-2-oxopentanoate => (R)-2,3-Dihydroxy-3-methylpentanoate. (R)-2,3-Dihydroxy-3-methylpentanoate + NADP+ <=> (R)-3-Hydroxy-3-methyl-2-oxopentanoate + NADPH + H+ (R05068, EC 1.1.1.86). Catalysed by ketol-acid reductoisomerase: CES85_1515, CES85_3667.
(9) (R)-2,3-Dihydroxy-3-methylpentanoate => (S)-3-Methyl-2-oxopentanoic acid. (R)-2,3-Dihydroxy-3-methylpentanoate <=> (S)-3-Methyl-2-oxopentanoic acid + H2O (R05070, EC 4.2.1.9). Catalysed by dihydroxy-acid dehydratase: ilvD.
(10) (S)-3-Methyl-2-oxopentanoic acid <=> L-Isoleucine. L-Isoleucine + 2-Oxoglutarate <=> (S)-3-Methyl-2-oxopentanoic acid + L-Glutamate (R02199, EC 2.6.1.42). Catalysed by branched-chain amino acid aminotransferase: ilvE, CES85_4134.

Lysine biosynthesis, succinyl-DAP pathway, aspartate => lysine (module M00016, complete in this genome)
(1) L-Aspartate => 4-Phospho-L-aspartate. ATP + L-Aspartate <=> ADP + 4-Phospho-L-aspartate (R00480, EC 2.7.2.4). Catalysed by aspartate kinase: CES85_2393.
(2) 4-Phospho-L-aspartate => L-Aspartate 4-semialdehyde. L-Aspartate 4-semialdehyde + Orthophosphate + NADP+ <=> 4-Phospho-L-aspartate + NADPH + H+ (R02291, EC 1.2.1.11). Catalysed by aspartate-semialdehyde dehydrogenase: asd (CES85_5071).
(3) L-Aspartate 4-semialdehyde => (2S,4S)-4-Hydroxy-2,3,4,5-tetrahydrodipicolinate. L-Aspartate 4-semialdehyde + Pyruvate <=> (2S,4S)-4-Hydroxy-2,3,4,5-tetrahydrodipicolinate + H2O (R10147, EC 4.3.3.7). Catalysed by 4-hydroxy-tetrahydrodipicolinate synthase: CES85_0303, CES85_0682, CES85_2639, CES85_2919, CES85_5068.
(4) (2S,4S)-4-Hydroxy-2,3,4,5-tetrahydrodipicolinate => 2,3,4,5-Tetrahydrodipicolinate. 2,3,4,5-Tetrahydrodipicolinate + NAD+ + H2O <=> (2S,4S)-4-Hydroxy-2,3,4,5-tetrahydrodipicolinate + NADH + H+ (R04198, EC 1.17.1.8). Catalysed by 4-hydroxy-tetrahydrodipicolinate reductase: dapB (CES85_1982). Alternatively: 2,3,4,5-Tetrahydrodipicolinate + NADP+ + H2O <=> (2S,4S)-4-Hydroxy-2,3,4,5-tetrahydrodipicolinate + NADPH + H+ (R04199, EC 1.17.1.8). Catalysed by 4-hydroxy-tetrahydrodipicolinate reductase: dapB.
(5) 2,3,4,5-Tetrahydrodipicolinate => N-Succinyl-2-L-amino-6-oxoheptanedioate. Succinyl-CoA + 2,3,4,5-Tetrahydrodipicolinate + H2O <=> CoA + N-Succinyl-2-L-amino-6-oxoheptanedioate (R04365, EC 2.3.1.117). Catalysed by 2,3,4,5-tetrahydropyridine-2,6-dicarboxylate N-succinyltransferase: dapD (CES85_1958).
(6) N-Succinyl-2-L-amino-6-oxoheptanedioate => N-Succinyl-LL-2,6-diaminoheptanedioate. N-Succinyl-LL-2,6-diaminoheptanedioate + 2-Oxoglutarate <=> N-Succinyl-2-L-amino-6-oxoheptanedioate + L-Glutamate (R04475, EC 2.6.1.17). Catalysed by acetylornithine/N-succinyldiaminopimelate aminotransferase: argD (CES85_0327); N-succinyldiaminopimelate aminotransferase: CES85_4124.
(7) N-Succinyl-LL-2,6-diaminoheptanedioate => LL-2,6-Diaminoheptanedioate. N-Succinyl-LL-2,6-diaminoheptanedioate + H2O <=> Succinate + LL-2,6-Diaminoheptanedioate (R02734, EC 3.5.1.18). Catalysed by succinyl-diaminopimelate desuccinylase: dapE (CES85_1962).
(8) LL-2,6-Diaminoheptanedioate <=> meso-2,6-Diaminoheptanedioate (R02735, EC 5.1.1.7). Catalysed by diaminopimelate epimerase: dapF (CES85_2518).
(9) meso-2,6-Diaminoheptanedioate => L-Lysine. meso-2,6-Diaminoheptanedioate <=> L-Lysine + CO2 (R00451, EC 4.1.1.20). Catalysed by diaminopimelate decarboxylase: lysA (CES85_2436).

Histidine biosynthesis, PRPP => histidine (module M00026, complete in this genome)
(1) 5-Phospho-alpha-D-ribose 1-diphosphate => 1-(5-Phospho-D-ribosyl)-ATP. 1-(5-Phospho-D-ribosyl)-ATP + Diphosphate <=> ATP + 5-Phospho-alpha-D-ribose 1-diphosphate (R01071, EC 2.4.2.17). Catalysed by ATP phosphoribosyltransferase: hisG (CES85_4832); ATP phosphoribosyltransferase regulatory subunit: CES85_4833.
(2) 1-(5-Phospho-D-ribosyl)-ATP => Phosphoribosyl-AMP. 1-(5-Phospho-D-ribosyl)-ATP + H2O <=> Phosphoribosyl-AMP + Diphosphate (R04035, EC 3.6.1.31). Catalysed by phosphoribosyl-ATP pyrophosphohydrolase: hisE (CES85_2608).
(3) Phosphoribosyl-AMP => 5-(5-Phospho-D-ribosylaminoformimino)-1-(5-phosphoribosyl)-imidazole-4-carboxamide. Phosphoribosyl-AMP + H2O <=> 5-(5-Phospho-D-ribosylaminoformimino)-1-(5-phosphoribosyl)-imidazole-4-carboxamide (R04037, EC 3.5.4.19). Catalysed by phosphoribosyl-AMP cyclohydrolase: CES85_1203.
(4) 5-(5-Phospho-D-ribosylaminoformimino)-1-(5-phosphoribosyl)-imidazole-4-carboxamide <=> N-(5'-Phospho-D-1'-ribulosylformimino)-5-amino-1-(5''-phospho-D-ribosyl)-4-imidazolecarboxamide (R04640, EC 5.3.1.16). Catalysed by phosphoribosylformimino-5-aminoimidazole carboxamide ribotide isomerase: hisA (CES85_2606).
(5) N-(5'-Phospho-D-1'-ribulosylformimino)-5-amino-1-(5''-phospho-D-ribosyl)-4-imidazolecarboxamide => D-erythro-1-(Imidazol-4-yl)glycerol 3-phosphate. N-(5'-Phospho-D-1'-ribulosylformimino)-5-amino-1-(5''-phospho-D-ribosyl)-4-imidazolecarboxamide + L-Glutamine <=> D-erythro-1-(Imidazol-4-yl)glycerol 3-phosphate + 1-(5'-Phosphoribosyl)-5-amino-4-imidazolecarboxamide + L-Glutamate (R04558, EC 4.3.2.10). Catalysed by imidazole glycerol-phosphate synthase subunit HisF: hisF (CES85_2607); imidazole glycerol-phosphate synthase subunit HisH: hisH (CES85_2605).
(6) D-erythro-1-(Imidazol-4-yl)glycerol 3-phosphate => 3-(Imidazol-4-yl)-2-oxopropyl phosphate. D-erythro-1-(Imidazol-4-yl)glycerol 3-phosphate <=> 3-(Imidazol-4-yl)-2-oxopropyl phosphate + H2O (R03457, EC 4.2.1.19). Catalysed by imidazoleglycerol-phosphate dehydratase: CES85_2603.
(7) 3-(Imidazol-4-yl)-2-oxopropyl phosphate => L-Histidinol phosphate. L-Histidinol phosphate + 2-Oxoglutarate <=> 3-(Imidazol-4-yl)-2-oxopropyl phosphate + L-Glutamate (R03243, EC 2.6.1.9). Catalysed by histidinol-phosphate aminotransferase: CES85_0670, hisC (CES85_2440).
(8) L-Histidinol phosphate => L-Histidinol. L-Histidinol phosphate + H2O <=> L-Histidinol + Orthophosphate (R03013, EC 3.1.3.15). Catalysed by histidinol-phosphatase: hisN (CES85_5484).
(9) L-Histidinol => L-Histidinal. L-Histidinol + NAD+ <=> L-Histidinal + NADH + H+ (R03012, EC 1.1.1.23). Catalysed by histidinol dehydrogenase: hisD (CES85_0275).
(10) L-Histidinal => L-Histidine. L-Histidinal + H2O + NAD+ <=> L-Histidine + NADH + H+ (R01163, EC 1.1.1.23). Catalysed by histidinol dehydrogenase: hisD.

Shikimate pathway, phosphoenolpyruvate + erythrose-4P => chorismate (module M00022, complete in this genome)
(1) Phosphoenolpyruvate + D-Erythrose 4-phosphate => 2-Dehydro-3-deoxy-D-arabino-heptonate 7-phosphate. Phosphoenolpyruvate + D-Erythrose 4-phosphate + H2O <=> 2-Dehydro-3-deoxy-D-arabino-heptonate 7-phosphate + Orthophosphate (R01826, EC 2.5.1.54). Catalysed by 3-deoxy-7-phosphoheptulonate synthase: CES85_1128.
(2) 2-Dehydro-3-deoxy-D-arabino-heptonate 7-phosphate => 3-Dehydroquinate. 2-Dehydro-3-deoxy-D-arabino-heptonate 7-phosphate <=> 3-Dehydroquinate + Orthophosphate (R03083, EC 4.2.3.4). Catalysed by 3-dehydroquinate synthase: aroB (CES85_2538).
(3) 3-Dehydroquinate => 3-Dehydroshikimate. 3-Dehydroquinate <=> 3-Dehydroshikimate + H2O (R03084, EC 4.2.1.10). Catalysed by 3-dehydroquinate dehydratase II: CES85_0979.
(4) 3-Dehydroshikimate => Shikimate. Shikimate + NADP+ <=> 3-Dehydroshikimate + NADPH + H+ (R02413, EC 1.1.1.25). Catalysed by shikimate dehydrogenase: aroE (CES85_2589).
(5) Shikimate => Shikimate 3-phosphate. ATP + Shikimate <=> ADP + Shikimate 3-phosphate (R02412, EC 2.7.1.71). Catalysed by shikimate kinase: CES85_2539.
(6) Shikimate 3-phosphate => 5-O-(1-Carboxyvinyl)-3-phosphoshikimate. Phosphoenolpyruvate + Shikimate 3-phosphate <=> Orthophosphate + 5-O-(1-Carboxyvinyl)-3-phosphoshikimate (R03460, EC 2.5.1.19). Catalysed by 3-phosphoshikimate 1-carboxyvinyltransferase: aroA (CES85_0029).
(7) 5-O-(1-Carboxyvinyl)-3-phosphoshikimate => Chorismate. 5-O-(1-Carboxyvinyl)-3-phosphoshikimate <=> Chorismate + Orthophosphate (R01714, EC 4.2.3.5). Catalysed by chorismate synthase: aroC (CES85_0479).

Tryptophan biosynthesis, chorismate => tryptophan (module M00023, complete in this genome)
(1) Chorismate => Anthranilate. Chorismate + Ammonia <=> Anthranilate + Pyruvate + H2O (R00985, EC 4.1.3.27). Catalysed by anthranilate synthase: CES85_1802. Alternatively: Chorismate + L-Glutamine <=> Anthranilate + Pyruvate + L-Glutamate (R00986, EC 4.1.3.27). Catalysed by anthranilate synthase: CES85_1802.
(2) Anthranilate => N-(5-Phospho-D-ribosyl)anthranilate. N-(5-Phospho-D-ribosyl)anthranilate + Diphosphate <=> Anthranilate + 5-Phospho-alpha-D-ribose 1-diphosphate (R01073, EC 2.4.2.18). Catalysed by anthranilate phosphoribosyltransferase: trpD (CES85_1278).
(3) N-(5-Phospho-D-ribosyl)anthranilate <=> 1-(2-Carboxyphenylamino)-1-deoxy-D-ribulose 5-phosphate (R03509, EC 5.3.1.24). Catalysed by phosphoribosylanthranilate isomerase: CES85_2655.
(4) 1-(2-Carboxyphenylamino)-1-deoxy-D-ribulose 5-phosphate => Indoleglycerol phosphate. 1-(2-Carboxyphenylamino)-1-deoxy-D-ribulose 5-phosphate <=> Indoleglycerol phosphate + CO2 + H2O (R03508, EC 4.1.1.48). Catalysed by indole-3-glycerol phosphate synthase: trpC (CES85_1279).
(5) Indoleglycerol phosphate => L-Tryptophan. L-Serine + Indoleglycerol phosphate <=> L-Tryptophan + D-Glyceraldehyde 3-phosphate + H2O (R02722, EC 4.2.1.20). Catalysed by tryptophan synthase alpha chain: trpA (CES85_2652); tryptophan synthase beta chain: trpB (CES85_2654).

Ornithine biosynthesis, glutamate => ornithine (module M00028, complete in this genome)
(1) L-Glutamate => N-Acetyl-L-glutamate. Acetyl-CoA + L-Glutamate <=> CoA + N-Acetyl-L-glutamate (R00259, EC 2.3.1.1). Catalysed by glutamate N-acetyltransferase / amino-acid N-acetyltransferase: argJ (CES85_2404).
(2) N-Acetyl-L-glutamate => N-Acetyl-L-glutamate 5-phosphate. ATP + N-Acetyl-L-glutamate <=> ADP + N-Acetyl-L-glutamate 5-phosphate (R02649, EC 2.7.2.8). Catalysed by acetylglutamate kinase: argB (CES85_1954).
(3) N-Acetyl-L-glutamate 5-phosphate => N-Acetyl-L-glutamate 5-semialdehyde. N-Acetyl-L-glutamate 5-semialdehyde + Orthophosphate + NADP+ <=> N-Acetyl-L-glutamate 5-phosphate + NADPH + H+ (R03443, EC 1.2.1.38). Catalysed by N-acetyl-gamma-glutamyl-phosphate reductase: argC (CES85_0831).
(4) N-Acetyl-L-glutamate 5-semialdehyde => N-Acetylornithine. N-Acetylornithine + 2-Oxoglutarate <=> N-Acetyl-L-glutamate 5-semialdehyde + L-Glutamate (R02283, EC 2.6.1.11). Catalysed by acetylornithine/N-succinyldiaminopimelate aminotransferase: argD.
(5) N-Acetylornithine => L-Ornithine. N-Acetylornithine + H2O <=> Acetate + L-Ornithine (R00669, EC 3.5.1.16). Catalysed by acetylornithine deacetylase: argE (CES85_3103). Alternatively: N-Acetylornithine + L-Glutamate <=> L-Ornithine + N-Acetyl-L-glutamate (R02282, EC 2.3.1.35). Catalysed by glutamate N-acetyltransferase / amino-acid N-acetyltransferase: argJ.

Glycolysis, core module involving three-carbon compounds (module M00002, complete in this genome)
(1) Glycerone phosphate <=> D-Glyceraldehyde 3-phosphate. D-Glyceraldehyde 3-phosphate <=> Glycerone phosphate (R01015, EC 5.3.1.1). Catalysed by triosephosphate isomerase (TIM): CES85_1276.
(2) D-Glyceraldehyde 3-phosphate <=> 3-Phospho-D-glyceroyl phosphate. D-Glyceraldehyde 3-phosphate + Orthophosphate + NAD+ <=> 3-Phospho-D-glyceroyl phosphate + NADH + H+ (R01061, EC 1.2.1.12). Catalysed by glyceraldehyde 3-phosphate dehydrogenase (phosphorylating): gap (CES85_2110).
(3) 3-Phospho-D-glyceroyl phosphate <=> 3-Phospho-D-glycerate. ATP + 3-Phospho-D-glycerate <=> ADP + 3-Phospho-D-glyceroyl phosphate (R01512, EC 2.7.2.3). Catalysed by phosphoglycerate kinase: CES85_2112.
(4) 3-Phospho-D-glycerate <=> 2-Phospho-D-glycerate. 2-Phospho-D-glycerate <=> 3-Phospho-D-glycerate (R01518, EC 5.4.2.11). Catalysed by 2,3-bisphosphoglycerate-dependent phosphoglycerate mutase: CES85_1983.
(5) 2-Phospho-D-glycerate <=> Phosphoenolpyruvate. 2-Phospho-D-glycerate <=> Phosphoenolpyruvate + H2O (R00658, EC 4.2.1.11). Catalysed by enolase 1/2/3: eno (CES85_1270).
(6) Phosphoenolpyruvate => Pyruvate. ATP + Pyruvate <=> ADP + Phosphoenolpyruvate (R00200, EC 2.7.1.40). Catalysed by pyruvate kinase: pyk (CES85_2134).

Threonine biosynthesis, aspartate => homoserine => threonine (module M00018, complete in this genome)
(1) L-Aspartate => 4-Phospho-L-aspartate. Reaction R00480 (CES85_2393), as in step 1 of module M00016.
(2) 4-Phospho-L-aspartate => L-Aspartate 4-semialdehyde. Reaction R02291 (asd), as in step 2 of module M00016.
(3) L-Aspartate 4-semialdehyde => L-Homoserine. L-Homoserine + NAD+ <=> L-Aspartate 4-semialdehyde + NADH + H+ (R01773, EC 1.1.1.3). Catalysed by homoserine dehydrogenase: CES85_1413, CES85_2289. Alternatively: L-Homoserine + NADP+ <=> L-Aspartate 4-semialdehyde + NADPH + H+ (R01775, EC 1.1.1.3). Catalysed by homoserine dehydrogenase: CES85_1413, CES85_2289.
(4) L-Homoserine => O-Phospho-L-homoserine. ATP + L-Homoserine <=> ADP + O-Phospho-L-homoserine (R01771, EC 2.7.1.39). Catalysed by homoserine kinase type II: thrB (CES85_0542).
(5) O-Phospho-L-homoserine => L-Threonine. O-Phospho-L-homoserine + H2O <=> L-Threonine + Orthophosphate (R01466, EC 4.2.3.1). Catalysed by threonine synthase: thrC (CES85_0553), CES85_3284.

Pentose phosphate pathway, non-oxidative phase, fructose-6P => ribose-5P (module M00007, complete in this genome)
(1) D-Fructose 6-phosphate + D-Glyceraldehyde 3-phosphate <=> D-Erythrose 4-phosphate + D-Xylulose 5-phosphate (R01067, EC 2.2.1.1). Catalysed by transketolase: tkt (CES85_2109).
(2) D-Erythrose 4-phosphate + D-Fructose 6-phosphate <=> Sedoheptulose 7-phosphate + D-Glyceraldehyde 3-phosphate. Sedoheptulose 7-phosphate + D-Glyceraldehyde 3-phosphate <=> D-Erythrose 4-phosphate + D-Fructose 6-phosphate (R08575, EC 2.2.1.2). Catalysed by transaldolase: fsa (CES85_2191).
(3) Sedoheptulose 7-phosphate + D-Glyceraldehyde 3-phosphate <=> D-Ribose 5-phosphate + D-Xylulose 5-phosphate (R01641, EC 2.2.1.1). Catalysed by transketolase: tkt.
(4) D-Xylulose 5-phosphate <=> D-Ribulose 5-phosphate. D-Ribulose 5-phosphate <=> D-Xylulose 5-phosphate (R01529, EC 5.1.3.1). Catalysed by ribulose-phosphate 3-epimerase: rpe (CES85_0912).
(5) D-Ribulose 5-phosphate <=> D-Ribose 5-phosphate. D-Ribose 5-phosphate <=> D-Ribulose 5-phosphate (R01056, EC 5.3.1.6). Catalysed by ribose 5-phosphate isomerase A: rpiA (CES85_1125).

Serine biosynthesis, glycerate-3P => serine (module M00020, complete in this genome)
(1) 3-Phospho-D-glycerate <=> 3-Phosphonooxypyruvate. 3-Phospho-D-glycerate + NAD+ <=> 3-Phosphonooxypyruvate + NADH + H+ (R01513, EC 1.1.1.95). Catalysed by D-3-phosphoglycerate dehydrogenase / 2-oxoglutarate reductase: serA (CES85_2066), CES85_3335, CES85_4681, CES85_5072.
(2) 3-Phosphonooxypyruvate <=> O-Phospho-L-serine. O-Phospho-L-serine + 2-Oxoglutarate <=> 3-Phosphonooxypyruvate + L-Glutamate (R04173, EC 2.6.1.52). Catalysed by phosphoserine aminotransferase: CES85_2067.
(3) O-Phospho-L-serine => L-Serine. O-Phospho-L-serine + H2O <=> L-Serine + Orthophosphate (R00582, EC 3.1.3.3). Catalysed by phosphoserine phosphatase: serB (CES85_1528).

Citrate cycle, first carbon oxidation, oxaloacetate => 2-oxoglutarate (module M00010, complete in this genome)
(1) Oxaloacetate + Acetyl-CoA => Citrate. Citrate + CoA <=> Acetyl-CoA + H2O + Oxaloacetate (R00351, EC 2.3.3.1). Catalysed by citrate synthase: CES85_1134, gltA (CES85_1286).
(2) Citrate => Isocitrate. Citrate <=> cis-Aconitate + H2O (R01325, EC 4.2.1.3). Catalysed by aconitate hydratase: acnA (CES85_0104). Then: Isocitrate <=> cis-Aconitate + H2O (R01900, EC 4.2.1.3). Catalysed by aconitate hydratase: acnA. Alternatively: Citrate <=> Isocitrate (R01324, EC 4.2.1.3). Catalysed by aconitate hydratase: acnA.
(3) Isocitrate => 2-Oxoglutarate. Isocitrate + NADP+ <=> Oxalosuccinate + NADPH + H+ (R01899, EC 1.1.1.42). Catalysed by isocitrate dehydrogenase: CES85_1336. Then: Oxalosuccinate <=> 2-Oxoglutarate + CO2 (R00268, EC 1.1.1.42). Catalysed by isocitrate dehydrogenase: CES85_1336. Alternatively: Isocitrate + NADP+ <=> 2-Oxoglutarate + CO2 + NADPH + H+ (R00267, EC 1.1.1.42). Catalysed by isocitrate dehydrogenase: CES85_1336.

Proline biosynthesis, glutamate => proline (module M00015, complete in this genome)
(1) L-Glutamate => L-Glutamyl 5-phosphate. ATP + L-Glutamate <=> ADP + L-Glutamyl 5-phosphate (R00239, EC 2.7.2.11). Catalysed by glutamate 5-kinase: proB (CES85_2237).
(2) L-Glutamyl 5-phosphate => L-Glutamate 5-semialdehyde. L-Glutamate 5-semialdehyde + Orthophosphate + NADP+ <=> L-Glutamyl 5-phosphate + NADPH + H+ (R03313, EC 1.2.1.41). Catalysed by glutamate-5-semialdehyde dehydrogenase: proA (CES85_2236).
(3) L-Glutamate 5-semialdehyde => (S)-1-Pyrroline-5-carboxylate. L-Glutamate 5-semialdehyde <=> (S)-1-Pyrroline-5-carboxylate + H2O (R03314). Non-enzymatic.
(4) (S)-1-Pyrroline-5-carboxylate => L-Proline. L-Proline + NADP+ <=> (S)-1-Pyrroline-5-carboxylate + NADPH + H+ (R01251, EC 1.5.1.2). Catalysed by pyrroline-5-carboxylate reductase: proC (CES85_4429).

Arginine biosynthesis, ornithine => arginine (module M00844, complete in this genome)
(1) Carbamoyl phosphate + L-Ornithine => L-Citrulline. Carbamoyl phosphate + L-Ornithine <=> Orthophosphate + L-Citrulline (R01398, EC 2.1.3.3). Catalysed by ornithine carbamoyltransferase: argF (CES85_0328).
(2) L-Citrulline + L-Aspartate => N-(L-Arginino)succinate. ATP + L-Citrulline + L-Aspartate <=> AMP + Diphosphate + N-(L-Arginino)succinate (R01954, EC 6.3.4.5). Catalysed by argininosuccinate synthase: argG (CES85_0083).
(3) N-(L-Arginino)succinate => L-Arginine + Fumarate. N-(L-Arginino)succinate <=> Fumarate + L-Arginine (R01086, EC 4.3.2.1). Catalysed by argininosuccinate lyase: CES85_2434, CES85_3297, CES85_4761.

Cysteine biosynthesis, serine => cysteine (module M00021, complete in this genome)
(1) L-Serine => O-Acetyl-L-serine. L-Serine + Acetyl-CoA <=> O-Acetyl-L-serine + CoA (R00586, EC 2.3.1.30). Catalysed by serine O-acetyltransferase: cysE (CES85_1404).
(2) O-Acetyl-L-serine + Hydrogen sulfide => L-Cysteine. O-Acetyl-L-serine + Hydrogen sulfide <=> L-Cysteine + Acetate (R00897, EC 2.5.1.47). Catalysed by cysteine synthase: CES85_1175, cysK (CES85_2416), CES85_4296.

Methionine biosynthesis, aspartate => homoserine => methionine (module M00017, partly present)
(1) L-Aspartate => 4-Phospho-L-aspartate. Reaction R00480 (CES85_2393), as in step 1 of module M00016.
(2) 4-Phospho-L-aspartate => L-Aspartate 4-semialdehyde. Reaction R02291 (asd), as in step 2 of module M00016.
(3) L-Aspartate 4-semialdehyde => L-Homoserine. Reaction R01773 (CES85_1413, CES85_2289), as in step 3 of module M00018. Alternatively: Reaction R01775 (CES85_1413, CES85_2289), as in step 3 of module M00018.
(4) L-Homoserine => O-Succinyl-L-homoserine. Succinyl-CoA + L-Homoserine <=> CoA + O-Succinyl-L-homoserine (R01777, EC 2.3.1.46). Catalysed by homoserine O-succinyltransferase/O-acetyltransferase: metA (CES85_4210).
(5) O-Succinyl-L-homoserine => L-Cystathionine. Reaction R03260. No gene is listed for this step.
(6) From the product of step 3: L-Homoserine => O-Phospho-L-homoserine. Reaction R01771 (thrB), as in step 4 of module M00018.
(7) O-Phospho-L-homoserine => L-Cystathionine. Reaction R13363. No gene is listed for this step.
(8) L-Cystathionine => L-Homocysteine. L-Cystathionine + H2O <=> L-Homocysteine + Ammonia + Pyruvate (R01286, EC 4.4.1.13). Catalysed by cysteine-S-conjugate beta-lyase: metC (CES85_0766).
(9) L-Homocysteine => L-Methionine. 5-Methyltetrahydrofolate + L-Homocysteine <=> Tetrahydrofolate + L-Methionine (R00946, EC 2.1.1.13). Catalysed by 5-methyltetrahydrofolate--homocysteine methyltransferase: metH (CES85_0206). Alternatively: 5-Methyltetrahydropteroyltri-L-glutamate + L-Homocysteine <=> Tetrahydropteroyltri-L-glutamate + L-Methionine (R04405, EC 2.1.1.14). Catalysed by 5-methyltetrahydropteroyltriglutamate--homocysteine methyltransferase: metE (CES85_5296).

Phenylalanine biosynthesis, chorismate => phenylpyruvate => phenylalanine (module M00024, partly present)
(1) Chorismate <=> Prephenate (R01715, EC 5.4.99.5). Catalysed by chorismate mutase: CES85_2214.
(2) Prephenate => Phenylpyruvate. Prephenate <=> Phenylpyruvate + H2O + CO2 (R01373, EC 4.2.1.51). Catalysed by prephenate dehydratase: CES85_0016.
(3) Phenylpyruvate => L-Phenylalanine. L-Phenylalanine + 2-Oxoglutarate <=> Phenylpyruvate + L-Glutamate (R00694, EC 2.6.1.1, 2.6.1.9). Catalysed by aspartate aminotransferase: CES85_1715, CES85_3156, CES85_3617; histidinol-phosphate aminotransferase: CES85_0670, hisC.

Tyrosine biosynthesis, chorismate => HPP => tyrosine (module M00025, partly present)
(1) Chorismate => Prephenate. Reaction R01715 (CES85_2214), as in step 1 of module M00024.
(2) Prephenate => 3-(4-Hydroxyphenyl)pyruvate. Prephenate + NAD+ <=> 3-(4-Hydroxyphenyl)pyruvate + CO2 + NADH + H+ (R01728, EC 1.3.1.12). Catalysed by cyclohexadieny/prephenate dehydrogenase: CES85_2441; prephenate dehydrogenase: CES85_4412.
(3) 3-(4-Hydroxyphenyl)pyruvate => L-Tyrosine. L-Tyrosine + 2-Oxoglutarate <=> 3-(4-Hydroxyphenyl)pyruvate + L-Glutamate (R00734, EC 2.6.1.1, 2.6.1.9). Catalysed by aspartate aminotransferase: CES85_1715, CES85_3156, CES85_3617; histidinol-phosphate aminotransferase: CES85_0670, hisC.

Isoleucine biosynthesis, pyruvate => 2-oxobutanoate (module M00535, partly present)
(1) Pyruvate => (R)-2-Methylmalate. Reaction R07399. No gene is listed for this step.
(2) (R)-2-Methylmalate => 2-Methylmaleate. (R)-2-Methylmalate <=> 2-Methylmaleate + H2O (R03896, EC 4.2.1.35). Catalysed by 3-isopropylmalate/(R)-2-methylmalate dehydratase large subunit: leuC (CES85_2496); 3-isopropylmalate/(R)-2-methylmalate dehydratase small subunit: leuD (CES85_5065).
(3) 2-Methylmaleate => D-erythro-3-Methylmalate. 2-Methylmaleate + H2O <=> D-erythro-3-Methylmalate (R03898, EC 4.2.1.35). Catalysed by 3-isopropylmalate/(R)-2-methylmalate dehydratase large subunit: leuC; 3-isopropylmalate/(R)-2-methylmalate dehydratase small subunit: leuD.
(4) D-erythro-3-Methylmalate => 2-Oxobutanoate. 2-Oxobutanoate + CO2 + NADH + H+ <=> D-erythro-3-Methylmalate + NAD+ (R00994, EC 1.1.1.85). Catalysed by 3-isopropylmalate dehydrogenase: leuB (CES85_5078).

Further reactions
N-Acetyl-L-citrulline => L-Citrulline. N-Acetyl-L-citrulline + H2O <=> Acetate + L-Citrulline (R09107, EC 3.5.1.16). Catalysed by acetylornithine deacetylase: argE.
L-Threonine => 2-Oxobutanoate. L-Threonine <=> 2-Oxobutanoate + Ammonia (R00996, EC 4.3.1.19). Catalysed by threonine dehydratase: ilvA (CES85_1173), eutB (CES85_4621), CES85_5761.
L-Methionine => S-Adenosyl-L-methionine. Orthophosphate + Diphosphate + S-Adenosyl-L-methionine <=> ATP + L-Methionine + H2O (R00177, EC 2.5.1.6). Catalysed by S-adenosylmethionine synthetase: metK (CES85_2717).
S-Adenosyl-L-homocysteine => S-Ribosyl-L-homocysteine. S-Adenosyl-L-homocysteine + H2O <=> S-Ribosyl-L-homocysteine + Adenine (R00194, EC 3.2.2.9). Catalysed by adenosylhomocysteine nucleosidase: CES85_4790.
L-Arginine => L-Ornithine + Urea. L-Arginine + H2O <=> L-Ornithine + Urea (R00551, EC 3.5.3.1). Catalysed by arginase: rocF (CES85_1841), CES85_4340.
D-Fructose 1,6-bisphosphate <=> D-Glyceraldehyde 3-phosphate. D-Fructose 1,6-bisphosphate <=> Glycerone phosphate + D-Glyceraldehyde 3-phosphate (R01068, EC 4.1.2.13). Catalysed by fructose-bisphosphate aldolase, class I: CES85_2115; fructose-bisphosphate aldolase, class II: fba (CES85_5812).
L-Arogenate => L-Tyrosine. L-Arogenate + NAD+ <=> L-Tyrosine + CO2 + NADH + H+ (R00732, EC 1.3.1.43). Catalysed by cyclohexadieny/prephenate dehydrogenase: CES85_2441.
L-Arogenate => L-Phenylalanine. L-Arogenate <=> L-Phenylalanine + H2O + CO2 (R00691, EC 4.2.1.51). Catalysed by prephenate dehydratase: CES85_0016.
D-Ribose 5-phosphate => 5-Phospho-alpha-D-ribose 1-diphosphate. ATP + D-Ribose 5-phosphate <=> AMP + 5-Phospho-alpha-D-ribose 1-diphosphate (R01049, EC 2.7.6.1). Catalysed by ribose-phosphate pyrophosphokinase: prs (CES85_1760).
Pyruvate => Oxaloacetate. ATP + Pyruvate + HCO3- <=> ADP + Orthophosphate + Oxaloacetate (R00344, EC 6.4.1.1). Catalysed by pyruvate carboxylase: pyc (CES85_2169).
3-Methyl-2-oxobutanoic acid => alpha-Isopropylmalate. alpha-Isopropylmalate + CoA <=> Acetyl-CoA + 3-Methyl-2-oxobutanoic acid + H2O (R01213, EC 2.3.3.13). Catalysed by 2-isopropylmalate synthase: CES85_0715, CES85_1800, CES85_3668.
alpha-Isopropylmalate => (2R,3S)-3-Isopropylmalate. (2R,3S)-3-Isopropylmalate <=> alpha-Isopropylmalate (R10170, EC 4.2.1.33). Catalysed by 3-isopropylmalate/(R)-2-methylmalate dehydratase large subunit: leuC; 3-isopropylmalate/(R)-2-methylmalate dehydratase small subunit: leuD.
(2R,3S)-3-Isopropylmalate => 4-Methyl-2-oxopentanoate. (2R,3S)-3-Isopropylmalate + NAD+ <=> 4-Methyl-2-oxopentanoate + CO2 + NADH + H+ (R10052, EC 1.1.1.85). Catalysed by 3-isopropylmalate dehydrogenase: leuB.
L-Aspartate <=> Oxaloacetate. L-Aspartate + 2-Oxoglutarate <=> Oxaloacetate + L-Glutamate (R00355, EC 2.6.1.1). Catalysed by aspartate aminotransferase: CES85_1715, CES85_3156, CES85_3617.
L-Aspartate => L-Asparagine. ATP + L-Aspartate + L-Glutamine + H2O <=> AMP + Diphosphate + L-Asparagine + L-Glutamate (R00578, EC 6.3.5.4). Catalysed by asparagine synthase (glutamine-hydrolysing): asnB (CES85_5397).
L-Glutamate => L-Glutamine. ATP + L-Glutamate + Ammonia <=> ADP + Orthophosphate + L-Glutamine (R00253, EC 6.3.1.2). Catalysed by glutamine synthetase: glnA (CES85_1120), glnII (CES85_2906), CES85_3841, CES85_4404.
L-Glutamine => L-Glutamate. 2 L-Glutamate + NADP+ <=> L-Glutamine + 2-Oxoglutarate + NADPH + H+ (R00114, EC 1.4.1.13). Catalysed by glutamate synthase (NADPH) large chain: CES85_5492; glutamate synthase (NADPH) small chain: gltD (CES85_5493).
L-Threonine <=> Glycine. L-Threonine <=> Glycine + Acetaldehyde (R00751, EC 4.1.2.48). Catalysed by threonine aldolase: psald (CES85_5489).
Glycine <=> L-Serine. 5,10-Methylenetetrahydrofolate + Glycine + H2O <=> Tetrahydrofolate + L-Serine (R00945, EC 2.1.2.1). Catalysed by glycine hydroxymethyltransferase: CES85_0800.
L-Serine => Pyruvate. L-Serine <=> Pyruvate + Ammonia (R00220, EC 4.3.1.17, 4.3.1.19). Catalysed by L-serine dehydratase: CES85_1314; threonine dehydratase: ilvA, eutB, CES85_5761.
L-Ornithine => L-Proline. L-Ornithine <=> L-Proline + Ammonia (R00671, EC 4.3.1.12). Catalysed by ornithine cyclodeaminase: CES85_1840, CES85_5141.
(S)-1-Pyrroline-5-carboxylate => L-Proline. L-Proline + NAD+ <=> (S)-1-Pyrroline-5-carboxylate + NADH + H+ (R01248, EC 1.5.1.2). Catalysed by pyrroline-5-carboxylate reductase: proC.
O-Phospho-L-serine => L-Cysteine. O-Phospho-L-serine + Hydrogen sulfide <=> L-Cysteine + Orthophosphate (R07274, EC 2.5.1.47). Catalysed by cysteine synthase: CES85_1175, cysK, CES85_4296.
L-Histidinol => L-Histidine. L-Histidinol + 2 NAD+ + H2O <=> L-Histidine + 2 NADH + 2 H+ (R01158, EC 1.1.1.23). Catalysed by histidinol dehydrogenase: hisD.
L-Leucine <=> 4-Methyl-2-oxopentanoate. L-Leucine + 2-Oxoglutarate <=> 4-Methyl-2-oxopentanoate + L-Glutamate (R01090, EC 2.6.1.42). Catalysed by branched-chain amino acid aminotransferase: ilvE, CES85_4134.

Modules complete in this genome
Valine/isoleucine biosynthesis, pyruvate => valine / 2-oxobutanoate => isoleucine (M00019)
Serine biosynthesis, glycerate-3P => serine (M00020)
Cysteine biosynthesis, serine => cysteine (M00021)
Shikimate pathway, phosphoenolpyruvate + erythrose-4P => chorismate (M00022)
Tryptophan biosynthesis, chorismate => tryptophan (M00023)
Histidine biosynthesis, PRPP => histidine (M00026)
Ornithine biosynthesis, glutamate => ornithine (M00028)
Citrate cycle, first carbon oxidation, oxaloacetate => 2-oxoglutarate (M00010)
Glycolysis, core module involving three-carbon compounds (M00002)
PRPP biosynthesis, ribose-5P => PRPP (M00005)
Pentose phosphate pathway, non-oxidative phase, fructose-6P => ribose-5P (M00007)
Proline biosynthesis, glutamate => proline (M00015)
Lysine biosynthesis, succinyl-DAP pathway, aspartate => lysine (M00016)
Threonine biosynthesis, aspartate => homoserine => threonine (M00018)
Isoleucine biosynthesis, threonine => 2-oxobutanoate => isoleucine (M00570)
Leucine biosynthesis, 2-oxoisovalerate => 2-oxoisocaproate (M00432)
Arginine biosynthesis, ornithine => arginine (M00844)
